A KEGG organism pathway
Organism: Bifidobacterium animalis subsp. lactis CNCM I-2494 (Prokaryotes > Bacteria > Actinomycetota > Bifidobacterium)
The steps and any description are KEGG's general ones. This genome's genes are matched to them by orthology.
Only part of this genome's gene assignments is listed here. (part 3 of 4)

Reaction sequence 44
3. D-Glucose 1-phosphate <=> UDP-glucose. UTP + D-Glucose 1-phosphate <=> Diphosphate + UDP-glucose (R00289, EC 2.7.7.9). Catalysed by UTP--glucose-1-phosphate uridylyltransferase: BALAC2494_00322.

Reaction sequence 45 (genes listed for only part of it)
1. GMP <=> Guanosine. GMP + H2O <=> Guanosine + Orthophosphate (R01227, EC 3.1.3.5). Catalysed by 5'-nucleotidase: BALAC2494_02005.
2. Guanosine <=> Guanine. Guanosine + Orthophosphate <=> Guanine + alpha-D-Ribose 1-phosphate (R02147, EC 2.4.2.1). Catalysed by purine-nucleoside/S-methyl-5'-thioadenosine phosphorylase / adenosine deaminase: BALAC2494_00798.
3. Guanine <=> Xanthine. Reaction R01676.
4. Xanthine <=> Urate. Reaction R02103 or R02107.

Reaction sequence 46 (genes listed for only part of it)
1. D-Fructose 6-phosphate <=> D-Mannose 6-phosphate. D-Mannose 6-phosphate <=> D-Fructose 6-phosphate (R00772, EC 5.3.1.8). Catalysed by mannose-6-phosphate isomerase: BALAC2494_00667.
2. D-Mannose 6-phosphate <=> D-Mannose 1-phosphate. Reaction R01818.
3. D-Mannose 1-phosphate <=> GDP-mannose. GTP + D-Mannose 1-phosphate <=> Diphosphate + GDP-mannose (R00885, EC 2.7.7.13). Catalysed by mannose-1-phosphate guanylyltransferase: BALAC2494_00836.

Further reactions
* Propanoyl-CoA <=> (S)-Methylmalonyl-CoA. ATP + Propanoyl-CoA + HCO3- <=> ADP + Orthophosphate + (S)-Methylmalonyl-CoA (R01859, EC 6.4.1.3). Catalysed by propionyl-CoA carboxylase beta subunit: BALAC2494_00813; acetyl-CoA/propionyl-CoA/long-chain acyl-CoA carboxylase, biotin carboxylase, biotin carboxyl carrier protein: BALAC2494_00814, BALAC2494_00982.
* Acetaldehyde <=> Acetyl-CoA. Acetaldehyde + CoA + NAD+ <=> Acetyl-CoA + NADH + H+ (R00228, EC 1.2.1.10). Catalysed by acetaldehyde dehydrogenase / alcohol dehydrogenase: BALAC2494_00754.
* Phosphoenolpyruvate <=> Oxaloacetate. Orthophosphate + Oxaloacetate <=> H2O + Phosphoenolpyruvate + CO2 (R00345, EC 4.1.1.31). Catalysed by phosphoenolpyruvate carboxylase: BALAC2494_01051.
* 2-Oxoglutarate <=> L-Glutamate. L-Glutamate + NADP+ + H2O <=> 2-Oxoglutarate + Ammonia + NADPH + H+ (R00248, EC 1.4.1.13, 1.4.1.4). Catalysed by glutamate dehydrogenase (NADP+): BALAC2494_01098; glutamate synthase (NADPH) large chain: BALAC2494_00188; glutamate synthase (NADPH) small chain: BALAC2494_00189.
* 7,8-Dihydroneopterin <=> 6-(Hydroxymethyl)-7,8-dihydropterin. 7,8-Dihydroneopterin <=> Glycolaldehyde + 6-(Hydroxymethyl)-7,8-dihydropterin (R03504, EC 4.1.2.25). Catalysed by dihydroneopterin aldolase / 2-amino-4-hydroxy-6-hydroxymethyldihydropteridine diphosphokinase: BALAC2494_00624.
* 6-(Hydroxymethyl)-7,8-dihydropterin <=> 6-Hydroxymethyl-7,8-dihydropterin diphosphate. ATP + 6-(Hydroxymethyl)-7,8-dihydropterin <=> AMP + 6-Hydroxymethyl-7,8-dihydropterin diphosphate (R03503, EC 2.7.6.3). Catalysed by dihydroneopterin aldolase / 2-amino-4-hydroxy-6-hydroxymethyldihydropteridine diphosphokinase: BALAC2494_00624.
* Dihydropteroate <=> Dihydrofolate. ATP + Dihydropteroate + L-Glutamate <=> ADP + Orthophosphate + Dihydrofolate (R02237, EC 6.3.2.12, 6.3.2.17). Catalysed by dihydrofolate synthase / folylpolyglutamate synthase: BALAC2494_00071.
* Dihydrofolate <=> Tetrahydrofolate. Tetrahydrofolate + NAD+ <=> Dihydrofolate + NADH + H+ (R00936, EC 1.5.1.3). Catalysed by dihydrofolate reductase: BALAC2494_00661.
* Dihydrofolate <=> Tetrahydrofolate. Tetrahydrofolate + NADP+ <=> Dihydrofolate + NADPH + H+ (R00939, EC 1.5.1.3). Catalysed by dihydrofolate reductase: BALAC2494_00661.
* 5'-Methylthioadenosine <=> 5-Methylthio-D-ribose. 5'-Methylthioadenosine + H2O <=> Adenine + 5-Methylthio-D-ribose (R01401, EC 3.2.2.9). Catalysed by adenosylhomocysteine nucleosidase: BALAC2494_00790.
* 5'-Methylthioadenosine <=> S-Methyl-5-thio-D-ribose 1-phosphate. 5'-Methylthioadenosine + Orthophosphate <=> Adenine + S-Methyl-5-thio-D-ribose 1-phosphate (R01402, EC 2.4.2.28). Catalysed by purine-nucleoside/S-methyl-5'-thioadenosine phosphorylase / adenosine deaminase: BALAC2494_00798.
* Dolichyl phosphate D-mannose + [Protein]-L-serine <=> (Man)1 (Ser/Thr)1. Dolichyl phosphate D-mannose + [Protein]-L-serine <=> Dolichyl phosphate + G13027 (R07620, EC 2.4.1.109). Catalysed by dolichyl-phosphate-mannose-protein mannosyltransferase: BALAC2494_01193.
* L-Glutamate <=> L-Glutamyl-tRNA(Glu). tRNA(Glu) + L-Glutamate + ATP <=> L-Glutamyl-tRNA(Glu) + Diphosphate + AMP (R05578, EC 6.1.1.17). Catalysed by glutamyl-tRNA synthetase: BALAC2494_00886.
* 2-Phosphoglycolate <=> Glycolate. 2-Phosphoglycolate + H2O <=> Glycolate + Orthophosphate (R01334, EC 3.1.3.18). Catalysed by phosphoglycolate phosphatase: BALAC2494_00327.
* Glycine <=> Ammonia. Glycine + Tetrahydrofolate + NAD+ <=> 5,10-Methylenetetrahydrofolate + Ammonia + CO2 + NADH + H+ (R01221, EC 1.4.1.27). Catalysed by dihydrolipoyl dehydrogenase: BALAC2494_00423; glycine cleavage system H protein: BALAC2494_01369.
* Riboflavin <=> FMN. ATP + Riboflavin <=> ADP + FMN (R00549, EC 2.7.1.26). Catalysed by riboflavin kinase / FMN adenylyltransferase: BALAC2494_00716.
* FMN <=> FAD. ATP + FMN <=> Diphosphate + FAD (R00161, EC 2.7.7.2). Catalysed by riboflavin kinase / FMN adenylyltransferase: BALAC2494_00716.
* 4-Amino-5-hydroxymethyl-2-methylpyrimidine diphosphate + 2-(2-Carboxy-4-methylthiazol-5-yl)ethyl phosphate <=> Thiamin monophosphate. 4-Amino-5-hydroxymethyl-2-methylpyrimidine diphosphate + 2-(2-Carboxy-4-methylthiazol-5-yl)ethyl phosphate <=> Thiamin monophosphate + Diphosphate + CO2 (R10712, EC 2.5.1.3). Catalysed by hydroxymethylpyrimidine kinase / phosphomethylpyrimidine kinase / thiamine-phosphate diphosphorylase: BALAC2494_01478.
* D-Xylulose <=> D-Xylulose 5-phosphate. ATP + D-Xylulose <=> ADP + D-Xylulose 5-phosphate (R01639, EC 2.7.1.17). Catalysed by xylulokinase: BALAC2494_00604.
* Nicotinate D-ribonucleotide <=> Deamino-NAD+. ATP + Nicotinate D-ribonucleotide <=> Diphosphate + Deamino-NAD+ (R03005, EC 2.7.7.18). Catalysed by nicotinate-nucleotide adenylyltransferase: BALAC2494_00384.
* Deamino-NAD+ <=> NAD+. ATP + Deamino-NAD+ + L-Glutamine + H2O <=> AMP + Diphosphate + NAD+ + L-Glutamate (R00257, EC 6.3.5.1). Catalysed by NAD+ synthase (glutamine-hydrolysing): BALAC2494_00160, BALAC2494_01159.
* (Z)-But-2-ene-1,2,3-tricarboxylate <=> (2S,3R)-3-Hydroxybutane-1,2,3-tricarboxylate. (2S,3R)-3-Hydroxybutane-1,2,3-tricarboxylate <=> (Z)-But-2-ene-1,2,3-tricarboxylate + H2O (R04425, EC 4.2.1.99). Catalysed by aconitate hydratase A / 2-methylisocitrate dehydratase: BALAC2494_00108.
* L-Leucine <=> 4-Methyl-2-oxopentanoate. L-Leucine + 2-Oxoglutarate <=> 4-Methyl-2-oxopentanoate + L-Glutamate (R01090, EC 2.6.1.42). Catalysed by branched-chain amino acid aminotransferase: BALAC2494_00183.
* Oxaloacetate <=> L-Aspartate. L-Aspartate + 2-Oxoglutarate <=> Oxaloacetate + L-Glutamate (R00355, EC 2.6.1.1). Catalysed by aspartate aminotransferase: BALAC2494_00822; aspartate aminotransferase: BALAC2494_00869.
* Pyruvate <=> L-Alanine. L-Alanine + 2-Oxoglutarate <=> Pyruvate + L-Glutamate (R00258, EC 2.6.1.2). Catalysed by alanine-synthesizing transaminase: BALAC2494_00283.
* Indoleglycerol phosphate <=> Indole. Indoleglycerol phosphate <=> Indole + D-Glyceraldehyde 3-phosphate (R02340, EC 4.2.1.20). Catalysed by tryptophan synthase alpha chain: BALAC2494_00341; tryptophan synthase beta chain: BALAC2494_00342.
* 2-Dehydropantoate <=> (R)-Pantoate. (R)-Pantoate + NADP+ <=> 2-Dehydropantoate + NADPH + H+ (R02472, EC 1.1.1.169). Catalysed by 2-dehydropantoate 2-reductase: BALAC2494_01441.
* 5,10-Methylenetetrahydrofolate <=> 5-Methyltetrahydrofolate. 5-Methyltetrahydrofolate + NAD+ <=> 5,10-Methylenetetrahydrofolate + NADH + H+ (R07168, EC 1.5.1.54). Catalysed by methylenetetrahydrofolate reductase (NADH): BALAC2494_00249.
* 2-Oxo-3-hydroxy-4-phosphobutanoate <=> O-Phospho-4-hydroxy-L-threonine. O-Phospho-4-hydroxy-L-threonine + 2-Oxoglutarate <=> 2-Oxo-3-hydroxy-4-phosphobutanoate + L-Glutamate (R05085, EC 2.6.1.52). Catalysed by phosphoserine aminotransferase: BALAC2494_00664.
* Thiamine <=> Thiamin diphosphate. ATP + Thiamine <=> AMP + Thiamin diphosphate (R00619, EC 2.7.6.2). Catalysed by thiamine pyrophosphokinase: BALAC2494_00082.
* L-Threonine <=> 2-Oxobutanoate. L-Threonine <=> 2-Oxobutanoate + Ammonia (R00996, EC 4.3.1.19). Catalysed by threonine dehydratase: BALAC2494_01152.
* Ammonia <=> L-Glutamine. ATP + L-Glutamate + Ammonia <=> ADP + Orthophosphate + L-Glutamine (R00253, EC 6.3.1.2). Catalysed by glutamine synthetase: BALAC2494_00025, BALAC2494_01665.
* Very-long-chain acyl-CoA <=> Very-long-chain alpha-carboxyacyl-CoA. ATP + Very-long-chain acyl-CoA + HCO3- <=> ADP + Orthophosphate + Very-long-chain alpha-carboxyacyl-CoA (R13256, EC 6.4.1.-). Catalysed by acetyl-CoA/propionyl-CoA/long-chain acyl-CoA carboxylase, biotin carboxylase, biotin carboxyl carrier protein: BALAC2494_00814, BALAC2494_00982.
* Chorismate <=> Anthranilate. Chorismate + Ammonia <=> Anthranilate + Pyruvate + H2O (R00985, EC 4.1.3.27). Catalysed by anthranilate synthase component I: BALAC2494_00346.
* Chorismate <=> Anthranilate. Chorismate + L-Glutamine <=> Anthranilate + Pyruvate + L-Glutamate (R00986, EC 4.1.3.27). Catalysed by anthranilate synthase component I: BALAC2494_00346.
* Anthranilate <=> N-(5-Phospho-D-ribosyl)anthranilate. N-(5-Phospho-D-ribosyl)anthranilate + Diphosphate <=> Anthranilate + 5-Phospho-alpha-D-ribose 1-diphosphate (R01073, EC 2.4.2.18). Catalysed by anthranilate phosphoribosyltransferase: BALAC2494_00137.
* N-(5-Phospho-D-ribosyl)anthranilate <=> 1-(2-Carboxyphenylamino)-1-deoxy-D-ribulose 5-phosphate (R03509, EC 5.3.1.24). Catalysed by phosphoribosyl isomerase A: BALAC2494_01493.
* Indoleglycerol phosphate <=> L-Tryptophan. L-Serine + Indoleglycerol phosphate <=> L-Tryptophan + D-Glyceraldehyde 3-phosphate + H2O (R02722, EC 4.2.1.20). Catalysed by tryptophan synthase alpha chain: BALAC2494_00341; tryptophan synthase beta chain: BALAC2494_00342.
* O-Phospho-L-homoserine <=> L-Threonine. O-Phospho-L-homoserine + H2O <=> L-Threonine + Orthophosphate (R01466, EC 4.2.3.1). Catalysed by threonine synthase: BALAC2494_00387.
* L-Ribulose 5-phosphate <=> D-Xylulose 5-phosphate (R05850, EC 5.1.3.4). Catalysed by L-ribulose-5-phosphate 4-epimerase: BALAC2494_01054.
* L-Serine <=> Pyruvate. L-Serine <=> Pyruvate + Ammonia (R00220, EC 4.3.1.17, 4.3.1.19). Catalysed by L-serine dehydratase: BALAC2494_00238; threonine dehydratase: BALAC2494_01152.
* L-Glutamate + L-Cysteine <=> gamma-L-Glutamyl-L-cysteine. ATP + L-Glutamate + L-Cysteine <=> ADP + Orthophosphate + gamma-L-Glutamyl-L-cysteine (R00894, EC 6.3.2.2). Catalysed by glutamate---cysteine ligase: BALAC2494_01417.
* gamma-L-Glutamyl-S-(hercyn-2-yl)-L-cysteine S-oxide <=> S-(Hercyn-2-yl)-L-cysteine S-oxide. gamma-L-Glutamyl-S-(hercyn-2-yl)-L-cysteine S-oxide + H2O <=> S-(Hercyn-2-yl)-L-cysteine S-oxide + L-Glutamate (R11021, EC 3.5.1.118). Catalysed by gamma-glutamyl hercynylcysteine S-oxide hydrolase: BALAC2494_01216.
* 1D-myo-Inositol 3-phosphate <=> myo-Inositol. 1D-myo-Inositol 3-phosphate + H2O <=> myo-Inositol + Orthophosphate (R01187, EC 3.1.3.25). Catalysed by myo-inositol-1(or 4)-monophosphatase: BALAC2494_00491.
* (R)-2-Methylmalate <=> 2-Methylmaleate. (R)-2-Methylmalate <=> 2-Methylmaleate + H2O (R03896, EC 4.2.1.35). Catalysed by 3-isopropylmalate/(R)-2-methylmalate dehydratase small subunit: BALAC2494_00882.
* 2-Methylmaleate <=> D-erythro-3-Methylmalate. 2-Methylmaleate + H2O <=> D-erythro-3-Methylmalate (R03898, EC 4.2.1.35). Catalysed by 3-isopropylmalate/(R)-2-methylmalate dehydratase small subunit: BALAC2494_00882.
* Dihydrolipoylprotein <=> Lipoylprotein. Dihydrolipoylprotein + NAD+ <=> Lipoylprotein + NADH + H+ (R03815, EC 1.8.1.4). Catalysed by dihydrolipoyl dehydrogenase: BALAC2494_00423.
* 1-Acyl-sn-glycerol 3-phosphate <=> Phosphatidate. Phosphatidate + CoA <=> 1-Acyl-sn-glycerol 3-phosphate + Acyl-CoA (R02241, EC 2.3.1.51). Catalysed by 1-acyl-sn-glycerol-3-phosphate acyltransferase: BALAC2494_02041.
* (S)-1-Pyrroline-5-carboxylate <=> L-Proline. L-Proline + NAD+ <=> (S)-1-Pyrroline-5-carboxylate + NADH + H+ (R01248, EC 1.5.1.2). Catalysed by pyrroline-5-carboxylate reductase: BALAC2494_00199.
* 3-Methyl-2-oxobutanoic acid + Acetyl-CoA <=> alpha-Isopropylmalate. alpha-Isopropylmalate + CoA <=> Acetyl-CoA + 3-Methyl-2-oxobutanoic acid + H2O (R01213, EC 2.3.3.13). Catalysed by 2-isopropylmalate synthase: BALAC2494_00905.
* alpha-Isopropylmalate <=> 2-Isopropylmaleate + H2O (R03968, EC 4.2.1.33). Catalysed by 3-isopropylmalate/(R)-2-methylmalate dehydratase small subunit: BALAC2494_00882.
* (2R,3S)-3-Isopropylmalate <=> 2-Isopropylmaleate + H2O (R04001, EC 4.2.1.33). Catalysed by 3-isopropylmalate/(R)-2-methylmalate dehydratase small subunit: BALAC2494_00882.
* Phosphatidate <=> CDP-diacylglycerol. CTP + Phosphatidate <=> Diphosphate + CDP-diacylglycerol (R01799, EC 2.7.7.41). Catalysed by phosphatidate cytidylyltransferase: BALAC2494_00353.
* L-Arogenate <=> L-Phenylalanine. L-Arogenate <=> L-Phenylalanine + H2O + CO2 (R00691, EC 4.2.1.51). Catalysed by chorismate mutase / prephenate dehydratase: BALAC2494_00092.
* UDP-alpha-D-galactose <=> UDP-alpha-D-galactofuranose (R00505, EC 5.4.99.9). Catalysed by UDP-galactopyranose mutase: BALAC2494_02071.
* Hexadecanoic acid <=> Palmitoyl-CoA. ATP + Hexadecanoic acid + CoA <=> AMP + Palmitoyl-CoA + Diphosphate (R01280, EC 6.2.1.3). Catalysed by long-chain-fatty-acid---CoA ligase: BALAC2494_00113, BALAC2494_00360, BALAC2494_00452, BALAC2494_01331.
* D-Ribose 5-phosphate <=> 5-Phospho-alpha-D-ribose 1-diphosphate. ATP + D-Ribose 5-phosphate <=> AMP + 5-Phospho-alpha-D-ribose 1-diphosphate (R01049, EC 2.7.6.1). Catalysed by ribose-phosphate pyrophosphokinase: BALAC2494_00383, BALAC2494_01898.
* D-Ribose 5-phosphate + D-Glyceraldehyde 3-phosphate + L-Glutamine <=> Pyridoxal phosphate. D-Ribose 5-phosphate + D-Glyceraldehyde 3-phosphate + L-Glutamine <=> Pyridoxal phosphate + L-Glutamate + 3 H2O + Orthophosphate (R10089, EC 4.3.3.6). Catalysed by pyridoxal 5'-phosphate synthase pdxS subunit: BALAC2494_01339; pyridoxal 5'-phosphate synthase pdxT subunit: BALAC2494_01338.
* 2-Oxoadipate <=> Glutaryl-CoA. 2-Oxoadipate + CoA + NAD+ <=> Glutaryl-CoA + CO2 + NADH + H+ (R01933, EC 1.2.1.-). Catalysed by dihydrolipoyl dehydrogenase: BALAC2494_00423.
* Malonyl-[acyl-carrier protein] + Hexadecanoyl-[acp] <=> 3-Oxostearoyl-[acp]. Hexadecanoyl-[acp] + Malonyl-[acyl-carrier protein] <=> 3-Oxostearoyl-[acp] + Acyl-carrier protein + CO2 (R07762, EC 2.3.1.-). Catalysed by fatty acid synthase, bacteria type: BALAC2494_00812.
* 3-Oxostearoyl-[acp] <=> (3R)-3-Hydroxyoctadecanoyl-[acyl-carrier protein]. 3-Oxostearoyl-[acp] + NADPH + H+ <=> (3R)-3-Hydroxyoctadecanoyl-[acyl-carrier protein] + NADP+ (R07763, EC 2.3.1.-). Catalysed by fatty acid synthase, bacteria type: BALAC2494_00812.
* (3R)-3-Hydroxyoctadecanoyl-[acyl-carrier protein] <=> (2E)-Octadecenoyl-[acp]. (3R)-3-Hydroxyoctadecanoyl-[acyl-carrier protein] <=> (2E)-Octadecenoyl-[acp] + H2O (R07764, EC 2.3.1.-). Catalysed by fatty acid synthase, bacteria type: BALAC2494_00812.
* (2E)-Octadecenoyl-[acp] <=> Octadecanoyl-[acyl-carrier protein]. (2E)-Octadecenoyl-[acp] + NADH + H+ <=> Octadecanoyl-[acyl-carrier protein] + NAD+ (R07765, EC 2.3.1.-). Catalysed by fatty acid synthase, bacteria type: BALAC2494_00812.
* Octanoic acid <=> [Lipoyl-carrier protein E2]-N6-octanoyl-L-lysine. ATP + Octanoic acid + Lipoyl-carrier protein E2 <=> [Lipoyl-carrier protein E2]-N6-octanoyl-L-lysine + AMP + Diphosphate (R12429, EC 6.3.1.20). Catalysed by lipoate---protein ligase: BALAC2494_01374.
* CoA <=> Acyl-carrier protein. CoA + Apo-[acyl-carrier protein] <=> Adenosine 3',5'-bisphosphate + Acyl-carrier protein (R01625, EC 2.7.8.7). Catalysed by holo-[acyl-carrier protein] synthase: BALAC2494_00811.
* Hexadecanoyl-[acp] <=> Palmitoyl-CoA. Hexadecanoyl-[acp] + CoA <=> Palmitoyl-CoA + Acyl-carrier protein (R10700, EC 2.3.1.-). Catalysed by fatty acid synthase, bacteria type: BALAC2494_00812.
* Propanoyl-CoA <=> Propanoyl phosphate. Propanoyl-CoA + Orthophosphate <=> Propanoyl phosphate + CoA (R00921, EC 2.3.1.8). Catalysed by phosphate acetyltransferase: BALAC2494_00514.
* Fumarate <=> L-Aspartate. L-Aspartate <=> Fumarate + Ammonia (R00490, EC 4.3.1.1). Catalysed by aspartate ammonia-lyase: BALAC2494_00218.
* L-Glutamate <=> L-Glutamine. L-Glutamine + H2O <=> L-Glutamate + Ammonia (R00256, EC 6.3.5.5). Catalysed by carbamoyl-phosphate synthase large subunit: BALAC2494_00502; carbamoyl-phosphate synthase small subunit: BALAC2494_00503.
* L-Glutamate <=> D-Glutamate (R00260, EC 5.1.1.3). Catalysed by glutamate racemase: BALAC2494_01452.
* 2-Oxoglutarate <=> L-Glutamate. 2 L-Glutamate + NADP+ <=> L-Glutamine + 2-Oxoglutarate + NADPH + H+ (R00114, EC 1.4.1.13). Catalysed by glutamate synthase (NADPH) large chain: BALAC2494_00188; glutamate synthase (NADPH) small chain: BALAC2494_00189.
* (4R)-4-Hydroxy-2-oxoglutarate <=> L-erythro-4-Hydroxyglutamate. L-erythro-4-Hydroxyglutamate + 2-Oxoglutarate <=> (4R)-4-Hydroxy-2-oxoglutarate + L-Glutamate (R05052, EC 2.6.1.1). Catalysed by aspartate aminotransferase: BALAC2494_00822; aspartate aminotransferase: BALAC2494_00869.
* Pyridoxine <=> Pyridoxine phosphate. ATP + Pyridoxine <=> ADP + Pyridoxine phosphate (R01909, EC 2.7.1.35). Catalysed by pyridoxine kinase: BALAC2494_00179.
* Glycine <=> L-Threonine. L-Threonine <=> Glycine + Acetaldehyde (R00751, EC 4.1.2.48). Catalysed by threonine aldolase: BALAC2494_00512.
* Pyruvate <=> Acetyl-CoA. Pyruvate + CoA + NAD+ <=> Acetyl-CoA + CO2 + NADH + H+ (R00209, EC 1.2.1.104). Catalysed by dihydrolipoyl dehydrogenase: BALAC2494_00423.
* Pyruvate <=> Acetyl-CoA. Acetyl-CoA + Formate <=> CoA + Pyruvate (R00212, EC 2.3.1.54). Catalysed by formate C-acetyltransferase: BALAC2494_00162.
* Pyruvate <=> (S)-Lactate. (S)-Lactate + NAD+ <=> Pyruvate + NADH + H+ (R00703, EC 1.1.1.27). Catalysed by L-lactate dehydrogenase: BALAC2494_00029, BALAC2494_00809.
* Pyruvate <=> L-Cysteine. L-Cysteine + H2O <=> Hydrogen sulfide + Pyruvate + Ammonia (R00782, EC 4.4.1.13). Catalysed by cysteine-S-conjugate beta-lyase: BALAC2494_00681; cysteine-S-conjugate beta-lyase: BALAC2494_00170, BALAC2494_00704.
* L-Cystine <=> Thiocysteine. L-Cystine + H2O <=> Pyruvate + Ammonia + Thiocysteine (R02408, EC 4.4.1.13). Catalysed by cysteine-S-conjugate beta-lyase: BALAC2494_00681; cysteine-S-conjugate beta-lyase: BALAC2494_00170, BALAC2494_00704.
* L-Cysteate <=> 3-Sulfopyruvate. L-Cysteate + 2-Oxoglutarate <=> 3-Sulfopyruvate + L-Glutamate (R02433, EC 2.6.1.1). Catalysed by aspartate aminotransferase: BALAC2494_00822; aspartate aminotransferase: BALAC2494_00869.
* D-Alanine <=> D-Alanyl-D-alanine. ATP + 2 D-Alanine <=> ADP + Orthophosphate + D-Alanyl-D-alanine (R01150, EC 6.3.2.4). Catalysed by D-alanine-D-alanine ligase: BALAC2494_00876.
* 3-Sulfinylpyruvate <=> 3-Sulfino-L-alanine. 3-Sulfino-L-alanine + 2-Oxoglutarate <=> 3-Sulfinylpyruvate + L-Glutamate (R02619, EC 2.6.1.1). Catalysed by aspartate aminotransferase: BALAC2494_00822; aspartate aminotransferase: BALAC2494_00869.
* Mercaptopyruvate <=> L-Cysteine. L-Cysteine + 2-Oxoglutarate <=> Mercaptopyruvate + Glutamate (R00896, EC 2.6.1.1). Catalysed by aspartate aminotransferase: BALAC2494_00822; aspartate aminotransferase: BALAC2494_00869.
* Phosphoenolpyruvate <=> Pyruvate. Nucleoside triphosphate + Pyruvate <=> NDP + Phosphoenolpyruvate (R02320, EC 2.7.1.40). Catalysed by pyruvate kinase: BALAC2494_00317.
* 2-Oxoglutarate <=> Succinyl-CoA. 2-Oxoglutarate + CoA + NAD+ <=> Succinyl-CoA + CO2 + NADH + H+ (R08549, EC 1.2.1.105). Catalysed by dihydrolipoyl dehydrogenase: BALAC2494_00423.
* D-Glutamate <=> 5-Oxo-D-proline. D-Glutamate <=> 5-Oxo-D-proline + H2O (R01583, EC 4.2.1.48). Catalysed by D-glutamate cyclase: BALAC2494_00981.
* Mandelonitrile <=> Prunasin. Prunasin + H2O <=> Mandelonitrile + D-Glucose (R02558, EC 3.2.1.21). Catalysed by beta-glucosidase: BALAC2494_01073, BALAC2494_01188; beta-glucosidase: BALAC2494_01677.
* Prunasin <=> Amygdalin. Prunasin + D-Glucose <=> Amygdalin + H2O (R02985, EC 3.2.1.21). Catalysed by beta-glucosidase: BALAC2494_01073, BALAC2494_01188; beta-glucosidase: BALAC2494_01677.
* Quercetin <=> Isoquercitrin. Isoquercitrin + H2O <=> Quercetin + beta-D-Glucose (R13065, EC 3.2.1.21). Catalysed by beta-glucosidase: BALAC2494_01073, BALAC2494_01188; beta-glucosidase: BALAC2494_01677.
* Itaconate <=> Itaconyl-CoA. ATP + Itaconate + CoA <=> ADP + Orthophosphate + Itaconyl-CoA (R02404, EC 6.2.1.5). Catalysed by succinyl-CoA synthetase alpha subunit: BALAC2494_00306; succinyl-CoA synthetase beta subunit: BALAC2494_00305.
* GTP <=> Guanosine 3'-diphosphate 5'-triphosphate. ATP + GTP <=> AMP + Guanosine 3'-diphosphate 5'-triphosphate (R00429, EC 2.7.6.5). Catalysed by GTP diphosphokinase / guanosine-3',5'-bis(diphosphate) 3'-diphosphatase: BALAC2494_00154; GTP pyrophosphokinase: BALAC2494_02044.
* Guanosine 3'-diphosphate 5'-triphosphate <=> Guanosine 3',5'-bis(diphosphate). Guanosine 3'-diphosphate 5'-triphosphate + H2O <=> Guanosine 3',5'-bis(diphosphate) + Orthophosphate (R03409, EC 3.6.1.11, 3.6.1.40). Catalysed by exopolyphosphatase / guanosine-5'-triphosphate,3'-diphosphate pyrophosphatase: BALAC2494_00236.
* Guanosine 3',5'-bis(diphosphate) <=> GDP. Guanosine 3',5'-bis(diphosphate) + H2O <=> GDP + Diphosphate (R00336, EC 3.1.7.2). Catalysed by GTP diphosphokinase / guanosine-3',5'-bis(diphosphate) 3'-diphosphatase: BALAC2494_00154.
* GDP <=> GTP. GTP + Pyruvate <=> GDP + Phosphoenolpyruvate (R00430, EC 2.7.1.40). Catalysed by pyruvate kinase: BALAC2494_00317.
* Guanine <=> GMP. GMP + Diphosphate <=> Guanine + 5-Phospho-alpha-D-ribose 1-diphosphate (R01229, EC 2.4.2.8). Catalysed by hypoxanthine phosphoribosyltransferase: BALAC2494_00626.
* Xanthine <=> Xanthosine 5'-phosphate. Xanthosine 5'-phosphate + Diphosphate <=> Xanthine + 5-Phospho-alpha-D-ribose 1-diphosphate (R02142, EC 2.4.2.8). Catalysed by hypoxanthine phosphoribosyltransferase: BALAC2494_00626.
* Xanthosine 5'-phosphate <=> Xanthosine. Xanthosine 5'-phosphate + H2O <=> Xanthosine + Orthophosphate (R02719, EC 3.1.3.5). Catalysed by 5'-nucleotidase: BALAC2494_02005.
* dGTP <=> dGMP. dGTP + H2O <=> dGMP + Diphosphate (R01855, EC 3.6.1.-). Catalysed by XTP/dITP diphosphohydrolase: BALAC2494_00839.
* Deoxyguanosine <=> dGMP. dGMP + H2O <=> Deoxyguanosine + Orthophosphate (R01968, EC 3.1.3.5). Catalysed by 5'-nucleotidase: BALAC2494_02005.
* GTP <=> dGTP. GTP + Formate <=> dGTP + CO2 + H2O (R11633, EC 1.1.98.6). Catalysed by ribonucleoside-triphosphate reductase (formate): BALAC2494_01412.
* Dihydrofolate <=> Folate. Dihydrofolate + NAD+ <=> Folate + NADH + H+ (R02235, EC 1.5.1.3). Catalysed by dihydrofolate reductase: BALAC2494_00661.
* Folate <=> Tetrahydrofolate. Tetrahydrofolate + 2 NAD+ <=> Folate + 2 NADH + 2 H+ (R00937, EC 1.5.1.3). Catalysed by dihydrofolate reductase: BALAC2494_00661.
* Tetrahydrofolate <=> 10-Formyltetrahydrofolate. L-Methionyl-tRNA + 10-Formyltetrahydrofolate <=> Tetrahydrofolate + N-Formylmethionyl-tRNA (R03940, EC 2.1.2.9). Catalysed by methionyl-tRNA formyltransferase: BALAC2494_00495.
* Folate <=> Tetrahydrofolate. Tetrahydrofolate + 2 NADP+ <=> Folate + 2 NADPH + 2 H+ (R00940, EC 1.5.1.3). Catalysed by dihydrofolate reductase: BALAC2494_00661.
* Dihydrofolate <=> Folate. Dihydrofolate + NADP+ <=> Folate + NADPH + H+ (R02236, EC 1.5.1.3). Catalysed by dihydrofolate reductase: BALAC2494_00661.
* L-Methionine <=> Methanethiol. O-Acetyl-L-homoserine + Methanethiol <=> L-Methionine + Acetate (R00651, EC 2.5.1.49). Catalysed by O-acetylhomoserine (thiol)-lyase: BALAC2494_00180, BALAC2494_00619, BALAC2494_00680.
* Adenosine <=> Adenine. Adenosine + Orthophosphate <=> Adenine + alpha-D-Ribose 1-phosphate (R01561, EC 2.4.2.1). Catalysed by purine-nucleoside/S-methyl-5'-thioadenosine phosphorylase / adenosine deaminase: BALAC2494_00798.
* AMP <=> Adenine. AMP + Diphosphate <=> Adenine + 5-Phospho-alpha-D-ribose 1-diphosphate (R00190, EC 2.4.2.7). Catalysed by adenine phosphoribosyltransferase: BALAC2494_00304.
* dATP <=> dADP. dATP + Pyruvate <=> dADP + Phosphoenolpyruvate (R01138, EC 2.7.1.40). Catalysed by pyruvate kinase: BALAC2494_00317.
* dADP <=> dAMP. ATP + dAMP <=> ADP + dADP (R01547, EC 2.7.4.3). Catalysed by adenylate kinase: BALAC2494_00729.
* dAMP <=> Deoxyadenosine. dAMP + H2O <=> Deoxyadenosine + Orthophosphate (R02088, EC 3.1.3.5). Catalysed by 5'-nucleotidase: BALAC2494_02005.
* ATP <=> dATP. ATP + Formate <=> dATP + CO2 + H2O (R11634, EC 1.1.98.6). Catalysed by ribonucleoside-triphosphate reductase (formate): BALAC2494_01412.
* 1-(5'-Phosphoribosyl)-5-amino-4-imidazolecarboxamide <=> 5-Amino-4-imidazolecarboxyamide. 1-(5'-Phosphoribosyl)-5-amino-4-imidazolecarboxamide + Diphosphate <=> 5-Amino-4-imidazolecarboxyamide + 5-Phospho-alpha-D-ribose 1-diphosphate (R04378, EC 2.4.2.7). Catalysed by adenine phosphoribosyltransferase: BALAC2494_00304.
* Inosine <=> Hypoxanthine. Inosine + H2O <=> Hypoxanthine + D-Ribose (R01770, EC 3.2.2.2). Catalysed by inosine/uridine nucleosidase: BALAC2494_01296.
* IMP <=> Hypoxanthine. IMP + Diphosphate <=> Hypoxanthine + 5-Phospho-alpha-D-ribose 1-diphosphate (R01132, EC 2.4.2.8). Catalysed by hypoxanthine phosphoribosyltransferase: BALAC2494_00626.
* Dimethylallyl diphosphate <=> tRNA containing 6-isopentenyladenosine. Dimethylallyl diphosphate + tRNA adenine <=> Diphosphate + tRNA containing 6-isopentenyladenosine (R01122, EC 2.5.1.75). Catalysed by tRNA dimethylallyltransferase: BALAC2494_00128.
* 3-Methyl-2-oxobutanoic acid <=> L-Valine. L-Valine + Pyruvate <=> 3-Methyl-2-oxobutanoic acid + L-Alanine (R01215, EC 2.6.1.66). Catalysed by alanine-synthesizing transaminase: BALAC2494_00283.
* 2-Oxobutanoate <=> Propanoyl-CoA. 2-Oxobutanoate + CoA <=> Propanoyl-CoA + Formate (R06987, EC 2.3.1.54). Catalysed by formate C-acetyltransferase: BALAC2494_00162.
* alpha-D-Glucose <=> D-Fructose (R00878, EC 5.3.1.5). Catalysed by xylose isomerase: BALAC2494_00614.
* D-Fructose <=> D-Fructose 6-phosphate. ATP + D-Fructose <=> ADP + D-Fructose 6-phosphate (R00760, EC 2.7.1.4). Catalysed by fructokinase: BALAC2494_00064.
* D-Fructose 1-phosphate <=> Glycerone phosphate. D-Fructose 1-phosphate <=> Glycerone phosphate + D-Glyceraldehyde (R02568, EC 4.1.2.13). Catalysed by fructose-bisphosphate aldolase, class II: BALAC2494_00995.
* alpha-D-Glucose <=> beta-D-Glucose (R01602, EC 5.1.3.3). Catalysed by aldose 1-epimerase: BALAC2494_00077.
* alpha-D-Glucose <=> Dextrin. Dextrin + H2O <=> D-Glucose + Dextrin (R01791, EC 3.2.1.10). Catalysed by oligo-1,6-glucosidase: BALAC2494_01151.
* CTP <=> CMP. CTP + H2O <=> CMP + Diphosphate (R00515, EC 3.6.1.-). Catalysed by nucleoside triphosphate pyrophosphatase: BALAC2494_01330.
* CMP <=> Cytidine. CMP + H2O <=> Cytidine + Orthophosphate (R00511, EC 3.1.3.5). Catalysed by 5'-nucleotidase: BALAC2494_02005.
* Uridine <=> Uracil. Uridine + H2O <=> Uracil + D-Ribose (R01080, EC 3.2.2.3). Catalysed by inosine/uridine nucleosidase: BALAC2494_01296.
* dCTP <=> dUTP. dCTP + H2O <=> dUTP + Ammonia (R02325, EC 3.5.4.13). Catalysed by dCTP deaminase: BALAC2494_01139.
* dUDP <=> dUMP. ATP + dUMP <=> ADP + dUDP (R02098, EC 2.7.4.9). Catalysed by dTMP kinase: BALAC2494_00900.
* dUTP <=> UTP. UTP + Formate <=> dUTP + CO2 + H2O (R11635, EC 1.1.98.6). Catalysed by ribonucleoside-triphosphate reductase (formate): BALAC2494_01412.
* CTP <=> dCTP. CTP + Formate <=> dCTP + CO2 + H2O (R11636, EC 1.1.98.6). Catalysed by ribonucleoside-triphosphate reductase (formate): BALAC2494_01412.
* L-Serine <=> Dehydroalanine. L-Serine <=> Dehydroalanine + H2O (R00590, EC 4.3.1.17). Catalysed by L-serine dehydratase: BALAC2494_00238.
* L-Serine <=> L-Cysteine. L-Serine + Hydrogen sulfide <=> L-Cysteine + H2O (R00891, EC 4.2.1.22). Catalysed by cystathionine beta-synthase: BALAC2494_00563.
* Chitobiose <=> N-Acetyl-D-glucosamine. Chitobiose + H2O <=> 2 N-Acetyl-D-glucosamine (R00022, EC 3.2.1.52). Catalysed by beta-N-acetylhexosaminidase: BALAC2494_00225.
* Hydroxyproline <=> L-1-Pyrroline-3-hydroxy-5-carboxylate. Hydroxyproline + NAD+ <=> L-1-Pyrroline-3-hydroxy-5-carboxylate + NADH + H+ (R03291, EC 1.5.1.2). Catalysed by pyrroline-5-carboxylate reductase: BALAC2494_00199.
* Hydroxyproline <=> L-1-Pyrroline-3-hydroxy-5-carboxylate. Hydroxyproline + NADP+ <=> L-1-Pyrroline-3-hydroxy-5-carboxylate + NADPH + H+ (R03293, EC 1.5.1.2). Catalysed by pyrroline-5-carboxylate reductase: BALAC2494_00199.
* alpha-D-Ribose 1-phosphate <=> D-Ribose 5-phosphate (R01057, EC 5.4.2.2). Catalysed by phosphoglucomutase: BALAC2494_00706.
* UMP <=> UTP. UTP + H2O <=> UMP + Diphosphate (R00662, EC 3.6.1.-). Catalysed by nucleoside triphosphate pyrophosphatase: BALAC2494_01330.
* UMP <=> Uridine. UMP + H2O <=> Uridine + Orthophosphate (R00963, EC 3.1.3.5). Catalysed by 5'-nucleotidase: BALAC2494_02005.
* UMP <=> Uracil. UMP + Diphosphate <=> Uracil + 5-Phospho-alpha-D-ribose 1-diphosphate (R00966, EC 2.4.2.9). Catalysed by uracil phosphoribosyltransferase: BALAC2494_00922.

The pathway described above: Metabolic pathways - Bifidobacterium animalis subsp. lactis CNCM I-2494
KEGG pathway bnm01100
